Caccovivens_sp930990975_corn_gapFilled_adapted (ParkinsonLab/Chicken_microbiome): lactate fermentation to acetate, CO2 and hydrogen (Desulfovibrionales)
Organism: an organism or community that the file does not name
3 reactions and 3 genes.
The model file names no subsystems; reactions are grouped by the subsystem or pathway that their identifiers have in BiGG, VMH, KEGG or MetaCyc, so a group may be only a fragment of its pathway.

reaction | equation | compartment | EC | gene rule | PMID
rxn00173_c0: acetyl-CoA:phosphate acetyltransferase | Phosphate + Acetyl-CoA ⇌ CoA + Acetylphosphate | cytosol | 2.3.1.8 | k141_49_20961_20008 | -
rxn00225_c0: ATP:acetate phosphotransferase | ATP + Acetate ⇌ ADP + Acetylphosphate | cytosol | 2.7.2.1 | k141_49_19987_18791 | -
rxn05938_c0: pyruvate ferredoxin oxidoreductase | H+ + Acetyl-CoA + CO2 + 2 Reducedferredoxin ⇌ CoA + Pyruvate + 2 Oxidizedferredoxin | cytosol | 1.2.7.1 | k141_46_14845_17970 | -

Genes: k141_49_20961_20008, k141_49_19987_18791, k141_46_14845_17970